One subsystem of Path2Models BMID000000142657, a genome-scale metabolic model of Ehrlichia ruminantium (strain Welgevonden): 17 reactions and 7 genes.
The model assigns no subsystems; reactions are grouped by the KEGG pathway of their KEGG reaction, so a group may be only a fragment of its pathway. Arrows are two-way because the pipeline did not curate directions.

reaction | equation | compartment | EC | gene rule | PMID
S-adenosyl-L-methionine:3-(all-trans-octaprenyl)benzene-1,2-diol 2-O-methyltransferase | H(+) + 2-methoxy-6-(all-trans-octaprenyl)phenol + S-adenosyl-L-homocysteine ⇌ S-adenosyl-L-methionine + 3-(all-trans-octaprenyl)benzene-1,2-diol | intracellular | 2.1.1.222, 2.1.1.64 | ERWE_CDS_04270 | -
R04987 | 3-(all-trans-octaprenyl)benzene-1,2-diol + H2O + NADP(+) ⇌ H(+) + 2-octaprenylphenol + dioxygen + NADPH | intracellular | 1.14.13.- | ERWE_CDS_02630 | -
2-polyprenylphenol,NADPH:oxygen oxidoreductase (6-hydroxylating) | H2O + NADP(+) + 2-Polyprenyl-6-hydroxyphenol ⇌ H(+) + dioxygen + 2-Polyprenylphenol + NADPH | intracellular | - | ERWE_CDS_02630 | -
R08775 | H2O + NADP(+) + 2-Polyprenyl-3-methyl-5-hydroxy-6-methoxy-1,4-benzoquinone ⇌ H(+) + dioxygen + NADPH + 2-Polyprenyl-3-methyl-6-methoxy-1,4-benzoquinone | intracellular | 1.14.13.- | ERWE_CDS_02240 | -
R08774 | S-adenosyl-L-homocysteine + 2-Polyprenyl-3-methyl-6-methoxy-1,4-benzoquinone ⇌ S-adenosyl-L-methionine + 2-Polyprenyl-6-methoxy-1,4-benzoquinone | intracellular | 2.1.1.201 | ERWE_CDS_08130 | -
R08773 | H2O + 2-Polyprenyl-6-methoxy-1,4-benzoquinone ⇌ dioxygen + 2-Polyprenyl-6-methoxyphenol | intracellular | 1.14.13.- | ERWE_CDS_09530 | -
S-adenosyl-L-methionine:3-polyprenylcatechol 1-O-methyltransferase | H(+) + S-adenosyl-L-homocysteine + 2-Polyprenyl-6-methoxyphenol ⇌ S-adenosyl-L-methionine + 2-Polyprenyl-6-hydroxyphenol | intracellular | 2.1.1.222 | ERWE_CDS_04270 | -
R08781 | S-adenosyl-L-homocysteine + Ubiquinone ⇌ S-adenosyl-L-methionine + 2-Polyprenyl-3-methyl-5-hydroxy-6-methoxy-1,4-benzoquinone | intracellular | 2.1.1.114, 2.1.1.64 | ERWE_CDS_04270 | -
R05614 | H(+) + S-adenosyl-L-homocysteine + Ubiquinone-8 ⇌ S-adenosyl-L-methionine + 5-hydroxy-6-methoxy-3-methyl-2-octaprenyl-1,4-benzoquinone | intracellular | 2.1.1.64 | ERWE_CDS_04270 | -
R06859 | H(+) + Phylloquinone + S-adenosyl-L-homocysteine ⇌ S-adenosyl-L-methionine + demethylphylloquinone | intracellular | 2.1.1.163 | ERWE_CDS_08130 | -
S-adenosyl-L-methione:demethylmenaquinone methyltransferase | H(+) + S-adenosyl-L-homocysteine + Menaquinone ⇌ S-adenosyl-L-methionine + 2-Demethylmenaquinone | intracellular | 2.1.1.163 | ERWE_CDS_08130 | -
methyltransferase | H(+) + S-adenosyl-L-homocysteine + 2-Octaprenyl-3-methyl-6-methoxy-1,4-benzoquinone ⇌ S-adenosyl-L-methionine + 6-methoxy-2-octaprenyl-1,4-benzoquinone | intracellular | 2.1.1.163, 2.1.1.201 | ERWE_CDS_08130 | -
R04989 | 2-methoxy-6-(all-trans-octaprenyl)phenol + dioxygen + NADPH ⇌ 6-methoxy-2-octaprenyl-1,4-benzoquinone + H2O + NADP(+) | intracellular | 1.14.13.- | ERWE_CDS_09530 | -
R04984 | H(+) + H2O + NADP(+) + 2-Hexaprenyl-3-methyl-5-hydroxy-6-methoxy-1,4-benzoquinone ⇌ H(+) + dioxygen + NADPH + 2-Hexaprenyl-3-methyl-6-methoxy-1,4-benzoquinone | intracellular | 1.14.13.- | ERWE_CDS_02240 | -
L-tyrosine:2-oxoglutarate aminotransferase | 2-oxoglutarate + L-tyrosine zwitterion ⇌ 3-(4-hydroxyphenyl)pyruvate + L-glutamate | intracellular | 2.6.1.1, 2.6.1.5, 2.6.1.57, 2.6.1.9 | ERWE_CDS_03560 | -
Polyisopentenylpyrolinate:4-hydroxybenzoate nonaprenyltransferase | H(+) + diphosphate(3-) + 4-Hydroxy-3-polyprenylbenzoate ⇌ 4-hydroxybenzoate + all-trans-Polyprenyl diphosphate | intracellular | 2.5.1.-, 2.5.1.39 | ERWE_CDS_06080 | -
all-trans-octaprenyl-diphosphate:4-hydroxybenzoate 3-octaprenyltransferase | 4-hydroxybenzoate + all-trans-Octaprenyl diphosphate ⇌ diphosphate(3-) + 4-hydroxy-3-octaprenylbenzoate | intracellular | 2.5.1.-, 2.5.1.39 | ERWE_CDS_06080 | -

Subsystem: Ubiquinone and other terpenoid-quinone biosynthesis